KBase model GCF_000092985.1: Peptidoglycan biosynthesis
Organism: Nocardiopsis dassonvillei subsp. dassonvillei DSM 43111
7 reactions and 6 genes.
The model file names no subsystems; reactions are grouped by the subsystem or pathway that their identifiers have in BiGG, VMH, KEGG or MetaCyc, so a group may be only a fragment of its pathway.

1. Undecaprenyl-diphosphate phosphohydrolase, EC 3.6.1.27
   H2O + Bactoprenyl diphosphate => Phosphate + 2 H+ + Undecaprenylphosphate  (cytosol)
   Genes: NDAS_RS22225

2. UDPMurAc(oyl-L-Ala-D-gamma-Glu-L-Lys-D-Ala-D-Ala):undecaprenyl-phosphate phospho-N-acetylmuramoyl-pentapeptide-transferase, EC 2.7.8.13
   Undecaprenylphosphate + UDPMurAc(oyl-L-Ala-D-gamma-Glu-L-Lys-D-Ala-D-Ala) <=> UMP + MurAc(oyl-L-Ala-D-gamma-Glu-L-Lys-D-Ala-D-Ala)-diphospho- undecaprenol  (cytosol)
   Genes: NDAS_RS04460

3. UDP-N-acetylmuramoyl-L-alanyl-gamma-D-glutamyl-meso-2,6-diaminopimeloyl-D-alanyl-D-alanine:undecaprenyl-phosphate phospho-N-acetylmuramoyl-pentapeptide-transferase, EC 2.7.8.13
   Undecaprenylphosphate + UDP-N-acetylmuramoyl-L-alanyl-D-glutamyl-6-carboxy-L-lysyl-D-alanyl- D-alanine <=> UMP + Undecaprenyl-diphospho-N-acetylmuramoyl-L-alanyl-D-glutamyl-meso-2-6-diaminopimeloyl-D-alanyl-D-alanine  (cytosol)
   Genes: NDAS_RS04460

4. UDP-N-acetyl-D-glucosamine:undecaprenyl-diphospho-N-acetylmuramoyl-L-alanyl-gamma-D-glutamyl-meso-2,6-diaminopimeloyl-D-alanyl-D-alanine 4-beta-N-acetylglucosaminlytransferase, EC 2.4.1.227
   UDP-N-acetylglucosamine + Undecaprenyl-diphospho-N-acetylmuramoyl-L-alanyl-D-glutamyl-meso-2-6-diaminopimeloyl-D-alanyl-D-alanine <=> UDP + Undecaprenyl-diphospho-N-acetylmuramoyl--N-acetylglucosamine-L-ala-D-glu-meso-2-6-diaminopimeloyl-D-ala-D-ala  (cytosol)
   Genes: NDAS_RS04475 and NDAS_RS08970

5. Undecaprenyl-diphospho-N-acetylmuramoyl-(N-acetylglucosamine)-, EC 6.3.1.2
   ATP + NH3 + Undecaprenyl-diphospho-N-acetylmuramoyl--N-acetylglucosamine-L-ala-D-glu-meso-2-6-diaminopimeloyl-D-ala-D-ala => ADP + Phosphate + H+ + Undecaprenyl-diphospho-N-acetylmuramoyl-(N-acetylglucosamine)-L-alanyl-D-glutaminyl-meso-2,6-diaminopimeloyl-D-alanyl-D-alanine  (cytosol)
   Genes: NDAS_RS04645 and NDAS_RS04610

6. UDP-N-acetyl-D-glucosamine:N-acetyl-alpha-D-muramyl(oyl-L-Ala-gamma-D-Glu-L-Lys-D-Ala-D-Ala)-diphosphoundecaprenol 4-beta-N-acetylglucosaminlytransferase, EC 2.4.1.227
   UDP-N-acetylglucosamine + MurAc(oyl-L-Ala-D-gamma-Glu-L-Lys-D-Ala-D-Ala)-diphospho- undecaprenol <=> UDP + Undecaprenyl-diphospho-N-acetylmuramoyl-(N-acetylglucosamine)-L-alanyl-gamma-D-glutamyl-L-lysyl-D-alanyl-D-alanine  (cytosol)
   Genes: NDAS_RS04475 and NDAS_RS08970

7. Undecaprenyl-diphospho-N-acetylmuramoyl-(N-acetylglucosamine)-L-alanyl-gamma-D-glutamyl-L-lysyl-D-alanyl-D-alanine:ammonia ligase (ADP-forming), EC 6.3.5.-
   ATP + NH3 + Undecaprenyl-diphospho-N-acetylmuramoyl-(N-acetylglucosamine)-L-alanyl-gamma-D-glutamyl-L-lysyl-D-alanyl-D-alanine => ADP + Phosphate + H+ + Undecaprenyl-diphospho-N-acetylmuramoyl-(N-acetylglucosamine)-L-alanyl-D-isoglutaminyl-L-lysyl-D-alanyl-D-alanine  (cytosol)
   Genes: NDAS_RS04645 and NDAS_RS04610